Biosynthesis of various other secondary metabolites - Pseudomonas aeruginosa RP73
KEGG pathway prp00997
Organism: Pseudomonas aeruginosa RP73 (Prokaryotes > Bacteria > other Gammaproteobacteria > Pseudomonas)
Projected from a reference pathway through KEGG orthologs, so not all of it need apply to this organism.
Class: Metabolism > Biosynthesis of other secondary metabolites

## Paerucumarin biosynthesis, tyrosine => paerucumarin (module M01068, complete in this genome)
1) L-Tyrosine => (2S)-3-(4-Hydroxyphenyl)-2-isocyanopropanoate. L-Tyrosine + D-Ribulose 5-phosphate <=> (2S)-3-(4-Hydroxyphenyl)-2-isocyanopropanoate + Hydroxyacetone + Formaldehyde + Orthophosphate + H2O (R12150, EC 4.1.99.24). Catalysed by L-tyrosine isonitrile synthase: M062_11790.
2) (2S)-3-(4-Hydroxyphenyl)-2-isocyanopropanoate => (2E)-3-(4-Hydroxyphenyl)-2-isocyanoprop-2-enoate. (2S)-3-(4-Hydroxyphenyl)-2-isocyanopropanoate + 2-Oxoglutarate + Oxygen <=> (2E)-3-(4-Hydroxyphenyl)-2-isocyanoprop-2-enoate + Succinate + CO2 + H2O (R12081, EC 1.14.20.9). Catalysed by L-tyrosine isonitrile desaturase/decarboxylase: M062_11795.
3) (2E)-3-(4-Hydroxyphenyl)-2-isocyanoprop-2-enoate <=> Paerucumarin (R12884). Catalysed by paerucumarin biosynthesis protein PvcC: M062_11800; paerucumarin biosynthesis protein PvcD: M062_11805.

## Modules complete in this genome
- Paerucumarin biosynthesis, tyrosine => paerucumarin (M01068)
